AGORA2 Salmonella enterica subsp enterica serovar Agona str 66 F 99: Vitamin B6 metabolism
Organism: Salmonella enterica subsp enterica serovar Agona str 66 F 99
15 reactions and 23 genes.

- D-Erythrose 4-phosphate + H2O + NAD+ ⇌ 4-Phospho-D-erythronate + 2 H+ + NADH in the cytosol. Erythrose 4-phosphate dehydrogenase (EC 1.2.1.72), encoded by (SA66_RS20025 or SA66_RS12510) or (SA66_RS01985 or WP_000218338.1).
- 4-Phospho-D-erythronate + NAD+ ⇌ H+ + NADH + 2-Oxo-3-hydroxy-4-phosphobutanoate in the cytosol. Erythronate 4-phosphate (4per) dehydrogenase (EC 1.1.1.290), encoded by 1265634.3.1393_3.peg or 1265634.3.397_4.peg.
- L-glutamate + 2-Oxo-3-hydroxy-4-phosphobutanoate ⇌ 2-Oxoglutarate + O-Phospho-4-hydroxy-L-threonine in the cytosol. O-Phospho-4-hydroxy-L-threonine:2-oxoglutarate aminotransferase (EC 2.6.1.52), encoded by 1265634.3.2257.peg.
- H2O + O-Phospho-4-hydroxy-L-threonine → 4-Hydroxy-L-threonine + phosphate in the cytosol. 4-Hydroxy-L-threonine synthase (EC 4.2.3.1), encoded by SA66_RS16800 or WP_000781110.1.
- NAD+ + O-Phospho-4-hydroxy-L-threonine ⇌ 2-Amino-3-oxo-4-phosphonooxybutyrate + H+ + NADH in the cytosol. NAD-dependent threonine 4-phosphate dehydrogenase (EC 1.1.1.262), encoded by 1265634.3.521_6.peg.
- 2-Amino-3-oxo-4-phosphonooxybutyrate + H+ → 3-Amino-2-oxopropyl phosphate + CO2 in the cytosol. 4-hydroxythreonine-4-phosphate dehydrogenase (EC 1.1.1.262), encoded by WP_000448751.1 or SA66_RS20885 or SA66_RS02575.
- 3-Amino-2-oxopropyl phosphate + 1-deoxy-D-xylulose 5-phosphate → 2 H2O + H+ + Pyridoxine 5-phosphate + phosphate in the cytosol. pyridoxine 5-phosphate synthase (EC 2.6.99.2), encoded by 1265634.3.1820.peg.
- O2 + Pyridoxine 5-phosphate → Hydrogen peroxide + Pyridoxal 5-phosphate in the cytosol. Pyridoxine 5-Phosphate Oxidase (EC 1.4.3.5), encoded by 1265634.3.679.peg.
- H2O + Pyridoxal 5-phosphate → phosphate + Pyridoxal in the cytosol. Pyridoxal 5-Phosphate Phosphatase (EC 3.1.3.74), encoded by 1265634.3.2795_16.peg.
- ATP + Pyridoxal → ADP + H+ + Pyridoxal 5-phosphate in the cytosol. Pyridoxal Kinase (EC 2.7.1.35), encoded by 1265634.3.4354_11.peg or 1265634.3.677_11.peg.
- NAD+ + Pyridoxine 5-phosphate → H+ + NADH + Pyridoxal 5-phosphate in the cytosol. pyridoxine 5-phosphate oxidase (anaerboic (EC 1.4.3.5), no gene assigned.
- NAD+ + O-Phospho-4-hydroxy-L-threonine ⇌ 3-Amino-2-oxopropyl phosphate + CO2 + NADH in the cytosol. 4-(phosphonooxy)threonine:NAD oxidoreductase, encoded by SA66_RS20885 or WP_000448751.1 or SA66_RS02575.
- ATP + Pyridoxamine → ADP + H+ + Pyridoxamine 5-phosphate in the cytosol. Pyridoxamine Kinase (EC 2.7.1.35), encoded by (SA66_RS21045 or SA66_RS03175) or (SA66_RS16795 or WP_000241685.1).
- H2O + O2 + Pyridoxamine 5-phosphate → Hydrogen peroxide + Ammonium + Pyridoxal 5-phosphate in the cytosol. Pyridoxamine 5-Phosphate Oxidase (EC 1.4.3.5), encoded by SA66_RS03185.
- ATP + Pyridoxine → ADP + H+ + Pyridoxine 5-phosphate in the cytosol. Pyridoxine Kinase (EC 2.7.1.35), encoded by (SA66_RS21045 or SA66_RS03175) or (SA66_RS16795 or WP_000241685.1).

Genes: SA66_RS16800, WP_000781110.1, WP_000448751.1, SA66_RS20885, SA66_RS02575, SA66_RS20025, SA66_RS12510, SA66_RS01985, WP_000218338.1, 1265634.3.2257.peg, 1265634.3.679.peg, 1265634.3.1820.peg, 1265634.3.1393_3.peg, 1265634.3.397_4.peg, 1265634.3.521_6.peg, SA66_RS03185, SA66_RS21045, SA66_RS03175, SA66_RS16795, WP_000241685.1, 1265634.3.4354_11.peg, 1265634.3.677_11.peg, 1265634.3.2795_16.peg